KBase model GCF_000255535.1: Glycolysis / Gluconeogenesis
Organism: Rahnella aquatilis HX2
24 reactions and 40 genes.
The model file names no subsystems; reactions are grouped by the subsystem or pathway that their identifiers have in BiGG, VMH, KEGG or MetaCyc, so a group may be only a fragment of its pathway.

reaction | equation | compartment | EC | gene rule | PMID
rxn00247_c0: ATP:oxaloacetate carboxy-lyase (transphosphorylating;phosphoenolpyruvate-forming) | ATP + Oxaloacetate → ADP + CO2 + Phosphoenolpyruvate | cytosol | 4.1.1.49 | Q7S_RS01265 | -
rxn00148_c0: ATP:pyruvate 2-O-phosphotransferase | ATP + Pyruvate ⇌ ADP + Phosphoenolpyruvate + H+ | cytosol | 2.7.1.40 | Q7S_RS10095 | -
rxn00459_c0: 2-phospho-D-glycerate hydro-lyase (phosphoenolpyruvate-forming) | 2-Phospho-D-glycerate ⇌ H2O + Phosphoenolpyruvate | cytosol | 4.2.1.11 | Q7S_RS03060 | -
rxn03482_c0: Salicin 6-phosphate glucohydrolase | H2O + Salicin-6P → beta-D-Glucose 6-phosphate + Saligenin | cytosol | 3.2.1.86 | Q7S_RS12035 or (Q7S_RS08410 and Q7S_RS19590 and Q7S_RS24660) | -
rxn02380_c0: beta-D-Glucose 6-phosphate ketol-isomerase | beta-D-Glucose 6-phosphate ⇌ D-fructose-6-phosphate | cytosol | 5.3.1.9 | Q7S_RS20655 | -
rxn01169_c0: ATP:beta-D-glucose 6-phosphotransferase | ATP + beta-D-Glucose ⇌ ADP + H+ + beta-D-Glucose 6-phosphate | cytosol | 2.7.1.1, 2.7.1.2 | Q7S_RS00790 and Q7S_RS05495 | -
rxn01977_c0: alpha-D-Glucose 6-phosphate ketol-isomerase | D-glucose-6-phosphate ⇌ beta-D-Glucose 6-phosphate | cytosol | 5.1.3.15, 5.3.1.9 | Q7S_RS20655 | -
rxn00781_c0: D-Glyceraldehyde-3-phosphate:NAD+ oxidoreductase(phosphorylating) | NAD + Phosphate + Glyceraldehyde3-phosphate ⇌ NADH + H+ + 1,3-Bisphospho-D-glycerate | cytosol | 1.2.1.12, 1.2.1.59 | Q7S_RS10340 and Q7S_RS11045 | -
rxn01100_c0: ATP:3-phospho-D-glycerate 1-phosphotransferase | ATP + 3-Phosphoglycerate ⇌ ADP + 1,3-Bisphospho-D-glycerate | cytosol | 2.7.2.3 | Q7S_RS17585 | -
rxn01103_c0: 3-Phospho-D-glyceroyl phosphate phosphohydrolase | H2O + 1,3-Bisphospho-D-glycerate → Phosphate + H+ + 3-Phosphoglycerate | cytosol | 3.6.1.7 | Q7S_RS07560 | -
rxn01106_c0: 2-Phospho-D-glycerate 2,3-phosphomutase | 2-Phospho-D-glycerate ⇌ 3-Phosphoglycerate | cytosol | 5.4.2.1, 5.4.2.11, 5.4.2.12 | (Q7S_RS19190 and Q7S_RS15590) or Q7S_RS21940 | -
rxn00499_c0: (S)-Lactate:NAD+ oxidoreductase | NAD + L-Lactate ⇌ NADH + Pyruvate + H+ | cytosol | 1.1.1.27 | Q7S_RS16225 and Q7S_RS10910 and Q7S_RS24500 | -
rxn00011_c0: pyruvate:thiamin diphosphate acetaldehydetransferase (decarboxylating) | Pyruvate + TPP + H+ → CO2 + 2-Hydroxyethyl-ThPP | cytosol | 1.2.4.1, 2.2.1.6, 4.1.1.1 | Q7S_RS05470 or (Q7S_RS21620 and Q7S_RS21615 and Q7S_RS18880 and Q7S_RS18885) or Q7S_RS19465 or Q7S_RS18695 | -
rxn02342_c0: 2-(alpha-Hydroxyethyl)thiamine diphosphate:lipoamide | Lipoamide + 2-Hydroxyethyl-ThPP ⇌ TPP + S-Acetyldihydrolipoamide | cytosol | 1.2.4.1 | Q7S_RS18695 | -
rxn00544_c0: rxn00544 | TPP + Acetaldehyde ⇌ 2-Hydroxyethyl-ThPP | cytosol | 4.1.1.1 | Q7S_RS05470 | -
rxn01871_c0: acetyl-CoA:enzyme N6-(dihydrolipoyl)lysine S-acetyltransferase | Acetyl-CoA + Dihydrolipoamide ⇌ CoA + S-Acetyldihydrolipoamide | cytosol | 2.3.1.12 | Q7S_RS18690 | -
rxn00747_c0: D-glyceraldehyde-3-phosphate aldose-ketose-isomerase | Glyceraldehyde3-phosphate ⇌ Glycerone-phosphate | cytosol | 5.3.1.1 | Q7S_RS21880 | -
rxn08615_c0: glycogen synthase (ADPGlc) | ADPglucose + glycogen(n-1) ⇌ ADP + Glycogen | cytosol | 2.4.1.21 | Q7S_RS01020 | -
rxn03481_c0: Arbutin 6-phosphate glucohydrolase | H2O + Arbutin-6P → Quinol + beta-D-Glucose 6-phosphate | cytosol | 3.2.1.86 | Q7S_RS12035 or (Q7S_RS08410 and Q7S_RS19590 and Q7S_RS24660) | -
rxn00543_c0: Ethanol:NAD+ oxidoreductase | NAD + Ethanol ⇌ NADH + H+ + Acetaldehyde | cytosol | 1.1.1.1, 1.1.1.71 | Q7S_RS24755 and Q7S_RS02955 and Q7S_RS14295 and Q7S_RS13045 and Q7S_RS11845 and Q7S_RS09760 | -
rxn00506_c0: Acetaldehyde:NAD+ oxidoreductase | H2O + NAD + Acetaldehyde → NADH + Acetate + 2 H+ | cytosol | 1.2.1.3, 1.2.1.5 | Q7S_RS00235 | -
rxn00175_c0: Acetate:CoA ligase (AMP-forming) | ATP + CoA + Acetate ⇌ PPi + AMP + Acetyl-CoA + H+ | cytosol | 6.2.1.1 | Q7S_RS01930 | -
rxn00704_c0: alpha-D-Glucose 1-phosphate 1,6-phosphomutase | Glucose-1-phosphate ⇌ D-glucose-6-phosphate | cytosol | 5.4.2.2, 5.4.2.5 | Q7S_RS15845 | -
rxn01171_c0: D-glucose 1-epimerase | D-Glucose ⇌ beta-D-Glucose | cytosol | 5.1.3.3 | Q7S_RS15580 | -